Caprolactam degradation - Rhodococcus sp. 11-3
KEGG pathway rhou00930
Organism: Rhodococcus sp. 11-3 (Prokaryotes > Bacteria > Actinomycetota > Rhodococcus)
Genes are placed on KEGG's reference pathway by orthology. The organism may not use every step.
Only part of this genome's gene assignments is listed here.
Class: Metabolism > Xenobiotics biodegradation and metabolism

Reactions
  5-Carboxy-2-pentenoyl-CoA => (3S)-3-Hydroxyadipyl-CoA. 5-Carboxy-2-pentenoyl-CoA + H2O <=> (3S)-3-Hydroxyadipyl-CoA (R06942, EC 4.2.1.17). Catalysed by 3-hydroxyacyl-CoA dehydrogenase / enoyl-CoA hydratase / 3-hydroxybutyryl-CoA epimerase: KZJ41_02460.
  (3S)-3-Hydroxyadipyl-CoA => 3-Oxoadipyl-CoA. (3S)-3-Hydroxyadipyl-CoA + NAD+ <=> 3-Oxoadipyl-CoA + NADH + H+ (R06941, EC 1.1.1.35). Catalysed by 3-hydroxyacyl-CoA dehydrogenase / enoyl-CoA hydratase / 3-hydroxybutyryl-CoA epimerase: KZJ41_02460.
